One subsystem of KBase model GCF_000145615.1, a genome-scale metabolic model of Thermoanaerobacterium thermosaccharolyticum DSM 571: 3 reactions and 5 genes.
The model file names no subsystems; reactions are grouped by the subsystem or pathway that their identifiers have in BiGG, VMH, KEGG or MetaCyc, so a group may be only a fragment of its pathway.

1. (3R)-3-Hydroxybutanoyl-CoA hydro-lyase, EC 4.2.1.55
   (R)-3-Hydroxybutanoyl-CoA <=> H2O + Crotonyl-CoA  (cytosol)
   Genes: TTHE_RS08255

2. (R,R)-tartrate hydro-lyase (oxaloacetate-forming), EC 4.2.1.32
   Tartrate => H2O + Oxaloacetate  (cytosol)
   Genes: TTHE_RS00390 or TTHE_RS00385

3. 4-hydroxy-2-oxoglutarate glyoxylate-lyase (pyruvate-forming), EC 4.1.3.16, 4.1.3.42
   4-Hydroxy-2-oxoglutarate <=> Pyruvate + Glyoxalate  (cytosol)
   Genes: TTHE_RS12340 and TTHE_RS12260

Subsystem: Glyoxylate and dicarboxylate metabolism